Transport [c, g] in Saccharomyces cerevisiae S288C
Subsystem of Model Exported from COBRA Toolbox (hongzhonglu/yeast_GEM_multi_omics_analysis), a genome-scale metabolic model of Saccharomyces cerevisiae S288C. It holds 15 reactions and 3 genes.

- GDP-alpha-D-mannose (s_0743) + GMP (s_0783) => GDP-alpha-D-mannose (s_0744) + GMP (s_0782) in the cytoplasm. GDP-mannose antiport, encoded by VRG4 [YGL225W].
- GDP-alpha-D-mannose (s_0743) <=> GDP-alpha-D-mannose (s_0744) in the cytoplasm. GDP-alpha-D-mannose transport, encoded by VRG4 [YGL225W].
- GDP (s_0740) <=> GDP (s_0739) in the cytoplasm. GDP transport, no gene assigned.
- H+ (s_0794) <=> H+ (s_0797) in the cytoplasm. H+ diffusion, no gene assigned.
- H2O (s_0803) <=> H2O (s_0806) in the cytoplasm. water diffusion, no gene assigned.
- ceramide backbone (s_3721) => ceramide backbone (s_3722) in the cytoplasm. ceramide transport, no gene assigned. pseudo-reaction part of the SLIMEr formalism (PR #112); units in mg/gDWh
- inositol phosphomannosylinositol phosphoceramide backbone (s_0859) => inositol phosphomannosylinositol phosphoceramide backbone (s_3723) in the cytoplasm. inositol phosphomannosylinositol phosphoceramide transport, no gene assigned. pseudo-reaction part of the SLIMEr formalism (PR #112); units in mg/gDWh
- inositol-P-ceramide backbone (s_0892) => inositol-P-ceramide backbone (s_3724) in the cytoplasm. inositol-P-ceramide transport, no gene assigned. pseudo-reaction part of the SLIMEr formalism (PR #112); units in mg/gDWh
- mannosylinositol phosphorylceramide backbone (s_1114) => mannosylinositol phosphorylceramide backbone (s_3725) in the cytoplasm. mannosylinositol phosphorylceramide transport, no gene assigned. pseudo-reaction part of the SLIMEr formalism (PR #112); units in mg/gDWh
- H2O + Ca(2+) + ATP => H+ + phosphate + Ca(2+) + ADP in the cytoplasm. Calcium-transporting ATPase 2 (EC 3.6.3.8) (Golgi Ca(2+)-ATPase), encoded by PMR1 [YGL167C]. added after new annotation (PR #142)
- chloride (s_3926) <=> chloride (s_3778) in the cytoplasm. Anion/proton exchange transporter GEF1 (CLC protein GEF1) (ClC-A) (ClC-Y1) (Voltage-gated chloride channel) [Cleaved into: GEF1 N-terminal; GEF1 C-terminal], encoded by GEF1 [YJR040W]. added after new annotation (PR #142)
- phosphate (s_1322) <=> phosphate (s_1325) in the cytoplasm. phosphate transport, no gene assigned.
- UDP (s_1538) <=> UDP (s_1539) in the cytoplasm. UDP transport, no gene assigned. added after Gapfilling (PR #185); unknown transporter
- UMP (s_1545) <=> UMP (s_1546) in the cytoplasm. UMP transport, no gene assigned.
- UDP-N-acetyl-alpha-D-glucosamine (s_1544) <=> UDP-N-acetyl-alpha-D-glucosamine (s_4025) in the cytoplasm. UDP-N-acetyl-alpha-D-glucosamine transport, no gene assigned.

Genes: VRG4, PMR1, GEF1